Nitrogen metabolism in Bacillus cereus (strain ATCC 14579 / DSM 31)
Subsystem of Path2Models BMID000000140291, a genome-scale metabolic model of Bacillus cereus (strain ATCC 14579 / DSM 31). It holds 23 reactions and 38 genes.
The model assigns no subsystems; reactions are grouped by the KEGG pathway of their KEGG reaction, so a group may be only a fragment of its pathway. Arrows are two-way because the pipeline did not curate directions.

1. Formamide amidohydrolase, EC 3.5.1.49
   formamide + H2O <-> NH4(+) + formate  (intracellular)
   Genes: BC3939 or MetaCyc_GJEU_3935_MONOMER

2. L-glutamate:NAD+ oxidoreductase (deaminating), EC 1.4.1.2, 1.4.1.3, 1.4.1.4
   H2O + NAD(+) + L-glutamate <-> H(+) + NADH(2-) + NH4(+) + 2-oxoglutarate  (intracellular)
   Genes: BC1491 or BC0511 or BC1546 or MetaCyc_GJEU_1491_MONOMER

3. L-Glutamate:NADP+ oxidoreductase (transaminating), EC 1.4.1.13
   H(+) + 2-oxoglutarate + L-glutamine zwitterion + NADPH <-> NADP(+) + 2 L-glutamate  (intracellular)
   Genes: BC0511 or BC1491 or BC1546 or BC1152 or BC1153 or BC1697 or BC2204 or MetaCyc_GJEU_513_MONOMER

4. L-glutamate:NAD+ oxidoreductase (transaminating), EC 1.4.1.14
   H(+) + NADH(2-) + 2-oxoglutarate + L-glutamine zwitterion <-> NAD(+) + 2 L-glutamate  (intracellular)
   Genes: BC0511 or BC1491 or BC1546 or BC1152 or BC1153 or BC1697 or BC2204

5. L-glutamate:ferredoxin oxidoreductase (transaminating), EC 1.4.7.1
   2 H(+) + 2 reduced ferredoxin + 2-oxoglutarate + L-glutamine zwitterion <-> 2 oxidized ferredoxin + 2 L-glutamate  (intracellular)
   Genes: BC3646 or MetaCyc_GJEU_3642_MONOMER

6. Ammonia:ferredoxin oxidoreductase, EC 1.7.7.1
   7 H(+) + nitrite + 6 reduced ferredoxin <-> NH4(+) + 6 oxidized ferredoxin + 2 H2O  (intracellular)
   Genes: BC1424 or BC2135 or BC2136 or MetaCyc_GJEU_1424_MONOMER

7. nitrite:ferredoxin oxidoreductase, EC 1.7.7.2
   nitrite + 2 oxidized ferredoxin + H2O <-> 2 reduced ferredoxin + nitrate  (intracellular)
   Genes: BC2118 or BC2119 or BC2120 or BC2121

8. reduced ferredoxin:dinitrogen oxidoreductase (ATP-hydrolysing), EC 1.18.6.1
   8 H(+) + 8 reduced ferredoxin + 16 H2O + 16 ATP + dinitrogen <-> 2 NH4(+) + 8 oxidized ferredoxin + 16 ADP + 16 phosphate + H2  (intracellular)
   Genes: BC1376 or BC3541

9. ammonia:NAD+ oxidoreductase, EC 1.7.1.10, 1.7.99.1
   2 H(+) + NADH(2-) + hydroxylamine <-> NH4(+) + H2O + NAD(+)  (intracellular)
   Genes: BC3439

10. NIRBD-RXN.c, EC 1.6.6.-, 1.7.1.4
   5 H(+) + 3 NADH(2-) + nitrite <-> NH4(+) + 2 H2O + 3 NAD(+)  (intracellular)
   Genes: BC2135 or BC2136 or BC1424

11. nitrite:NAD+ oxidoreductase, EC 1.17.3.2, 1.7.1.1, 1.7.1.2
   H(+) + NADH(2-) + nitrate <-> nitrite + H2O + NAD(+)  (intracellular)
   Genes: BC2118 or BC2119 or BC2120 or BC2121

12. nitrite:acceptor oxidoreductase, EC 1.7.99.4
   nitrite + H2O + an oxidized electron acceptor <-> nitrate + AH2  (intracellular)
   Genes: BC2118 or BC2119 or BC2120 or BC2121 or MetaCyc_GJEU_2118_MONOMER or MetaCyc_GJEU_2119_MONOMER or MetaCyc_GJEU_2120_MONOMER or MetaCyc_GJEU_2121_MONOMER

13. nitrite:NADP+ oxidoreductase, EC 1.7.1.1, 1.7.1.2, 1.7.1.3
   H(+) + nitrate + NADPH <-> nitrite + H2O + NADP(+)  (intracellular)
   Genes: BC2118 or BC2119 or BC2120 or BC2121

14. Nitrite reductase (NAD(P)H), EC 1.7.1.4
   5 H(+) + nitrite + 3 NADPH <-> NH4(+) + 2 H2O + 3 NADP(+)  (intracellular)
   Genes: BC2135 or BC2136 or BC1424 or MetaCyc_GJEU_2135_MONOMER or MetaCyc_GJEU_2136_MONOMER

15. L-Glutamate:NADP+ oxidoreductase (deaminating), EC 1.4.1.13, 1.4.1.2, 1.4.1.3, 1.4.1.4
   H2O + NADP(+) + L-glutamate <-> H(+) + NH4(+) + 2-oxoglutarate + NADPH  (intracellular)
   Genes: BC0511 or BC1491 or BC1546 or MetaCyc_GJEU_513_MONOMER

16. Reduced flavodoxin:dinitrogen oxidoreductase (ATP-hydrolysing), EC 1.19.6.1
   H2O + ATP + 6 a reduced flavodoxin + dinitrogen <-> 2 NH4(+) + 6 an oxidized flavodoxin + ADP + phosphate  (intracellular)
   Genes: BC1376 or BC3541

17. L-Glutamate:ammonia ligase (ADP-forming), EC 6.3.1.2
   H(+) + L-glutamine zwitterion + ADP + phosphate <-> NH4(+) + ATP + L-glutamate  (intracellular)
   Genes: BC0481 or BC3115

18. Carbon-dioxide:ammonia ligase (ADP-forming,carbamate-phosphorylating), EC 6.3.4.16
   3 H(+) + carbamoyl phosphate(2-) + 2 ADP + phosphate <-> CO(2) + NH4(+) + H2O + 2 ATP  (intracellular)
   Genes: BC0409

19. carbonate hydro-lyase (carbon-dioxide-forming), EC 1.6.5.4, 4.2.1.1
   H(+) + bicarbonate <-> CO(2) + H2O  (intracellular)
   Genes: BC4791 or MetaCyc_GJEU_3138_MONOMER or MetaCyc_GJEU_4785_MONOMER

20. ammonia:ferricytochrome-c oxidoreductase, EC 1.7.2.2
   6 H(+) + nitrite + 6 ferrocytochrome c <-> NH4(+) + 2 H2O + 6 ferricytochrome c  (intracellular)
   Genes: BC1424 or BC2135 or BC2136

21. Nitrile aminohydrolase, EC 3.5.5.1, 3.5.5.2, 3.5.5.5, 3.5.5.7
   2 H2O + a nitrile <-> NH4(+) + fatty acid anion  (intracellular)
   Genes: MetaCyc_GJEU_4030_MONOMER

22. ethylnitronate:oxygen 2-oxidoreductase (nitrite-forming), EC 1.13.12.16
   H(+) + nitrite + H2O + flavin mononucleotide + acetaldehyde <-> FMNH2 + nitroethane + dioxygen  (intracellular)
   Genes: BC1368

23. ATP:carbamate phosphotransferase, EC 2.7.2.2, 6.3.4.16
   ATP + carbamate <-> carbamoyl phosphate(2-) + ADP  (intracellular)
   Genes: BC0409